Fatty acid elongation in Borrelia duttonii (strain Ly)
Subsystem of Path2Models BMID000000141593, a genome-scale metabolic model of Borrelia duttonii (strain Ly). It holds 2 reactions and 3 genes.
The model assigns no subsystems; reactions are grouped by the KEGG pathway of their KEGG reaction, so a group may be only a fragment of its pathway. Arrows are two-way because the pipeline did not curate directions.

reaction | equation | compartment | EC | gene rule | PMID
MNXR343_i: butanoyl-CoA:acetyl-CoA C-butanoyltransferase | CoA + 3-oxohexanoyl-CoA <=> acetyl-CoA(4-) + butanoyl-CoA | intracellular | 2.3.1.155, 2.3.1.16, 2.3.1.9 | BDU_112 | -
MNXR1988_i: Palmitoyl-CoA hydrolase | H2O + palmitoyl-CoA <=> H(+) + palmitate + CoA | intracellular | 3.1.2.2, 3.1.2.22 | BDU_141 or BDU_594 | -

Genes: BDU_112, BDU_141, BDU_594